Glycolysis/gluconeogenesis in Lactococcus garvieae ATCC 49156
Subsystem of AGORA2 Lactococcus garvieae ATCC 49156, a genome-scale metabolic model of Lactococcus garvieae ATCC 49156, version 2.01. It holds 31 reactions and 44 genes.
Reactions are grouped by the subsystem they have in other AGORA2 strains.

1. 6-phospho-beta-glucosidase, EC 3.2.1.86
   H2O + Salicin 6-phosphate -> 2-(Hydroxymethyl)phenol + D-Glucose 6-phosphate  (cytoplasm)
   Genes: g.26658.CDS.28 or g.26658.CDS.286 or g.26658.CDS.1209 or g.26658.CDS.1236 or g.26658.CDS.964

2. alpha-D-Glucose 6-phosphate ketol-isomerase, EC 5.3.1.9
   D-Glucose 6-phosphate <-> beta-D-glucose 6-phosphate  (cytoplasm)
   Genes: g.26658.CDS.1126

3. beta-D-Glucose 6-phosphate ketol-isomerase, EC 5.3.1.9
   beta-D-glucose 6-phosphate <-> D-Fructose 6-phosphate  (cytoplasm)
   Genes: g.26658.CDS.1126

4. Phosphofructokinase, EC 2.7.1.11
   ATP + D-Fructose 6-phosphate -> ADP + D-Fructose 1,6-bisphosphate + H+  (cytoplasm)
   Genes: 420889.6.1299_22.peg

5. Fructose-Bisphosphate Aldolase, EC 4.1.2.13
   D-Fructose 1,6-bisphosphate <-> Dihydroxyacetone phosphate + Glyceraldehyde 3-phosphate  (cytoplasm)
   Genes: 420889.6.1622_5.peg

6. Triose-Phosphate Isomerase, EC 5.3.1.1
   Dihydroxyacetone phosphate <-> Glyceraldehyde 3-phosphate  (cytoplasm)
   Genes: 420889.6.1266_45.peg

7. Glyceraldehyde-3-Phosphate Dehydrogenase, EC 1.2.1.12, 1.2.1.59
   Glyceraldehyde 3-phosphate + NAD+ + phosphate <-> 3-Phospho-D-glyceroyl phosphate + H+ + NADH  (cytoplasm)
   Genes: 420889.6.1891_11.peg

8. Acylphosphatase, EC 3.6.1.7
   3-Phospho-D-glyceroyl phosphate + H2O -> 3-Phospho-D-glycerate + H+ + phosphate  (cytoplasm)
   Genes: g.26658.CDS.1101

9. Phosphoglycerate Kinase, EC 2.7.2.3
   3-Phospho-D-glycerate + ATP <-> 3-Phospho-D-glyceroyl phosphate + ADP  (cytoplasm)
   Genes: 420889.6.1792_30.peg

10. Phosphoglycerate Mutase, EC 5.4.2.1, 5.4.2.11, 5.4.2.12
   D-Glycerate 2-phosphate <-> 3-Phospho-D-glycerate  (cytoplasm)
   Genes: 420889.6.205_33.peg

11. Fructose-Bisphosphatase, EC 3.1.3.11
   D-Fructose 1,6-bisphosphate + H2O -> D-Fructose 6-phosphate + phosphate  (cytoplasm)
   Genes: 420889.6.1444_9.peg

12. Glucose-6-Phosphate Isomerase, EC 5.3.1.9
   D-Glucose 6-phosphate <-> D-Fructose 6-phosphate  (cytoplasm)
   Genes: 420889.6.1834_27.peg

13. phosphoglucomutase, EC 5.4.2.2
   beta D-Glucose 1-phosphate <-> beta-D-glucose 6-phosphate  (cytoplasm)
   Genes: g.26658.CDS.574 or g.26658.CDS.574

14. Phosphoglucomutase, EC 5.4.2.2, 5.4.2.5, 5.4.2.8
   D-Glucose 1-phosphate <-> D-Glucose 6-phosphate  (cytoplasm)
   Genes: g.26658.CDS.1162 or g.26658.CDS.574

15. Salicin 6 phosphate glucohydrolase, EC 3.2.1.86
   H2O + Salicin 6-phosphate -> 2-(Hydroxymethyl)phenol + beta-D-glucose 6-phosphate  (cytoplasm)
   Genes: g.26658.CDS.28 or g.26658.CDS.1209 or g.26658.CDS.286 or g.26658.CDS.1236 or g.26658.CDS.964 or g.26658.CDS.1236 or g.26658.CDS.1209 or g.26658.CDS.286 or g.26658.CDS.28 or g.26658.CDS.964

16. Arbutin 6-phosphate glucohydrolase, EC 3.2.1.86
   Arbutin 6-phosphate + H2O -> D-Glucose 6-phosphate + Hydroquinone  (cytoplasm)
   Genes: g.26658.CDS.286 or g.26658.CDS.1209 or g.26658.CDS.1236 or g.26658.CDS.28 or g.26658.CDS.964

17. Arbutin 6-phosphate glucohydrolase, EC 3.2.1.86
   Arbutin 6-phosphate + H2O -> beta-D-glucose 6-phosphate + Hydroquinone  (cytoplasm)
   Genes: g.26658.CDS.964 or g.26658.CDS.28 or g.26658.CDS.1236 or g.26658.CDS.286 or g.26658.CDS.1209 or g.26658.CDS.28 or g.26658.CDS.286 or g.26658.CDS.1209 or g.26658.CDS.1236 or g.26658.CDS.964

18. alcohol dehydrogenase (ethanol), EC 1.1.1.1, 1.1.1.71
   Ethanol + NAD+ <-> Acetaldehyde + H+ + NADH  (cytoplasm)
   Genes: g.26658.CDS.1591 or g.26658.CDS.1038 or g.26658.CDS.991 or g.26658.CDS.536 or g.26658.CDS.1419 or g.26658.CDS.991 or g.26658.CDS.1038 or g.26658.CDS.1591 or g.26658.CDS.1419 or g.26658.CDS.536

19. 6-phospho-beta-glucosidase, EC 3.2.1.86
   6-Phospho-beta-D-glucosyl-(1,4)-D-glucose + H2O -> D-Glucose 6-phosphate + D-glucose  (cytoplasm)
   Genes: g.26658.CDS.286 or g.26658.CDS.1209 or g.26658.CDS.1236 or g.26658.CDS.28 or g.26658.CDS.964 or g.26658.CDS.28 or g.26658.CDS.286 or g.26658.CDS.1209 or g.26658.CDS.1236 or g.26658.CDS.964

20. aldose 1-epimerase (glucose), reversible, EC 5.1.3.3
   beta D-glucose <-> D-glucose  (cytoplasm)
   Genes: g.26658.CDS.1568

21. Hexokinase (D-Glucose:ATP), EC 2.7.1.1, 2.7.1.2
   ATP + D-glucose -> ADP + D-Glucose 6-phosphate + H+  (cytoplasm)
   Genes: 420889.6.peg.1707

22. Enolase, EC 4.2.1.11
   D-Glycerate 2-phosphate <-> H2O + Phosphoenolpyruvate  (cytoplasm)
   Genes: 420889.6.1464_3.peg

23. Pyruvate Kinase, EC 2.7.1.40
   ADP + H+ + Phosphoenolpyruvate -> ATP + Pyruvate  (cytoplasm)
   Genes: 420889.6.1298_36.peg

24. L-Lactate Dehydrogenase, EC 1.1.1.27
   L-lactate + NAD+ <-> H+ + NADH + Pyruvate  (cytoplasm)
   Genes: g.26658.CDS.947 or g.26658.CDS.84 or g.26658.CDS.1641 or g.26658.CDS.947 or g.26658.CDS.84 or g.26658.CDS.1641

25. Pyruvate,phosphate dikinase., EC 2.7.9.1
   ATP + phosphate + Pyruvate -> AMP + H+ + Phosphoenolpyruvate + Diphosphate  (cytoplasm)
   Genes: g.26658.CDS.1267

26. fructose-1-phosphate kinase, EC 2.7.1.56
   ATP + D-Fructose 1-phosphate -> ADP + D-Fructose 1,6-bisphosphate + H+  (cytoplasm)
   Genes: 420889.6.peg.421

27. glucose-1-phosphate adenylyltransferase, EC 2.7.7.27
   ATP + D-Glucose 1-phosphate + H+ -> ADP alpha-D-glucoside(2-) + Diphosphate  (cytoplasm)
   Genes: g.26658.CDS.1040 and g.26658.CDS.1327

28. ATPD-glucose 6-phosphotransferase, EC 2.7.1.1
   ATP + beta D-glucose -> ADP + beta-D-glucose 6-phosphate + H+  (cytoplasm)
   Genes: g.26658.CDS.1849

29. pyruvate dehydrogenase (dihydrolipoamide) reversible, EC 2.3.1.12
   S-Acetyldihydrolipoamide + CoA <-> Acetyl-CoA + dihydrolipoamide  (cytoplasm)
   Genes: g.26658.CDS.359

30. pyruvate dehydrogenase (dihydrolipoamide dehydrogenase), EC 1.8.1.4
   dihydrolipoamide + NAD+ -> H+ + lipoamide + NADH  (cytoplasm)
   Genes: g.26658.CDS.360 or g.26658.CDS.819

31. Phosphofructokinase, EC 2.7.1.11
   ATP + D-Tagatose 6-phosphate -> ADP + H+ + D-Tagatose 1,6-biphosphate  (cytoplasm)
   Genes: ((g.26658.CDS.1227 or g.26658.CDS.880 or g.26658.CDS.1831) and g.26658.CDS.880) or g.26658.CDS.1322 or g.26658.CDS.1791 or g.26658.CDS.1758 or g.26658.CDS.1376